469610.0 (lanl/friendlyNets): Histidine metabolism
Organism: Burkholderiales bacterium 1_1_47
12 reactions and 14 genes.
The model file names no subsystems; reactions are grouped by the subsystem or pathway that their identifiers have in BiGG, VMH, KEGG or MetaCyc, so a group may be only a fragment of its pathway.

1. 5-Amino-2-oxopentanoate:2-oxoglutarate aminotransferase (rxn02320_c0), EC 2.6.1.9
   2-Oxoglutarate + L-histidinol-phosphate <-> imidazole acetol-phosphate + L-Glutamate  (cytosol)
   Genes: EFL83401.1 and EFL83535.1

2. 5-Formiminotetrahydrofolate:L-glutamate N-formiminotransferase (rxn01641_c0), EC 2.1.2.5
   L-Glutamate + 5-Formiminotetrahydrofolate <-> N-Formimino-L-glutamate + Tetrahydrofolate  (cytosol)
   Genes: EFL84159.1 or EFL84159.1

3. 1-(5-phospho-D-ribosyl)-ATP:diphosphate phospho-alpha-D-ribosyl-transferase (rxn00789_c0), EC 2.4.2.17
   ATP + PRPP -> Phosphoribosyl-ATP + PPi + H+  (cytosol)
   Genes: EFL83104.1 or EFL82648.1

4. Phosphoribosyl-ATP pyrophosphohydrolase (rxn02834_c0), EC 3.6.1.31
   H2O + Phosphoribosyl-ATP -> PPi + 2 H+ + Phosphoribosyl-AMP  (cytosol)
   Genes: EFL83111.1

5. 1-(5-phospho-D-ribosyl)-AMP 1,6-hydrolase (rxn02835_c0), EC 3.5.4.19
   Phosphoribosyl-AMP + H2O <-> phosphoribosylformiminoaicar-phosphate  (cytosol)
   Genes: EFL83110.1

6. N-(5'-Phospho-D-ribosylformimino)-5-amino-1- (5''-phospho-D-ribosyl)-4-imidazolecarboxamide ketol-isomerase (rxn03175_c0), EC 5.3.1.16
   H+ + phosphoribosylformiminoaicar-phosphate <-> phosphoribulosylformimino-AICAR-phosphate  (cytosol)
   Genes: EFL83108.1

7. Imidazole-glycerol-3-phosphate synthase (rxn03135_c0), EC 2.4.2.-, 4.1.3.-, 4.3.2.10
   L-Glutamine + phosphoribulosylformimino-AICAR-phosphate -> D-erythro-imidazol-glycerol-phosphate + L-Glutamate + 2 H+ + AICAR  (cytosol)
   Genes: EFL83109.1 or EFL83107.1

8. D-erythro-1-(Imidazol-4-yl)glycerol 3-phosphate hydro-lyase (rxn02473_c0), EC 4.2.1.19
   D-erythro-imidazol-glycerol-phosphate -> H2O + imidazole acetol-phosphate  (cytosol)
   Genes: EFL83106.1

9. L-Histidinol-phosphate phosphohydrolase (rxn02160_c0), EC 3.1.3.15
   H2O + L-histidinol-phosphate -> L-Histidinol + Phosphate  (cytosol)
   Genes: EFL84036.1

10. L-Histidinol:NAD+ oxidoreductase (rxn02159_c0), EC 1.1.1.23
   NAD + L-Histidinol <-> L-Histidinal + NADH + H+  (cytosol)
   Genes: EFL83105.1

11. L-Histidinal:NAD+ oxidoreductase (rxn00863_c0), EC 1.1.1.23
   H2O + NAD + L-Histidinal -> NADH + 2 H+ + L-Histidine  (cytosol)
   Genes: EFL83105.1

12. L-histidine ammonia-lyase (urocanate-forming) (rxn00867_c0), EC 4.3.1.3
   L-Histidine -> Urocanate + NH3  (cytosol)
   Genes: EFL82884.1